Cardiolipin Biosynthesis CL(14:0/16:0/i-18:0/21:0) (SMP0200053)

Organism: Homo sapiens
Category: Metabolite Pathway / Metabolic

Description
Cardiolipin (CL) is an important component of the inner mitochondrial membrane where it constitutes about 20% of the total lipid composition. It is essential for the optimal function of numerous enzymes that are involved in mitochondrial energy metabolism (Wikipedia). Cardiolipin biosynthesis occurs mainly in the mitochondria, but there also exists an alternative synthesis route for CDP-diacylglycerol that takes place in the endoplasmic reticulum. This second route may supplement this pathway. All membrane-localized enzymes are coloured dark green in the image. First, dihydroxyacetone phosphate (or glycerone phosphate) from glycolysis is used by the cytosolic enzyme glycerol-3-phosphate dehydrogenase [NAD(+)] to synthesize sn-glycerol 3-phosphate. Second, the mitochondrial outer membrane enzyme glycerol-3-phosphate acyltransferase esterifies an acyl-group to the sn-1 position of sn-glycerol 3-phosphate to form 1-acyl-sn-glycerol 3-phosphate (lysophosphatidic acid or LPA). Third, the enzyme 1-acyl-sn-glycerol-3-phosphate acyltransferase converts LPA into phosphatidic acid (PA or 1,2-diacyl-sn-glycerol 3-phosphate) by esterifying an acyl-group to the sn-2 position of the glycerol backbone. PA is then transferred to the inner mitochondrial membrane to continue cardiolipin synthesis. Fourth, magnesium-dependent phosphatidate cytidylyltransferase catalyzes the conversion of PA into CDP-diacylglycerol. Fifth, CDP-diacylglycerol--glycerol-3-phosphate 3-phosphatidyltransferase synthesizes phosphatidylglycerophosphate (PGP). Sixth, phosphatidylglycerophosphatase and protein-tyrosine phosphatase dephosphorylates PGP to form phosphatidylglycerol (PG). Last, cardiolipin synthase catalyzes the synthesis of cardiolipin by transferring a phosphatidyl group from a second CDP-diacylglycerol to PG. It requires a divalent metal cation cofactor.

References
PMID 16678169, PMID 21173190, PMID 22409430, PMID 18238778, PMID 16460752, PMID 24549054, PMID 7772607, PMID 14702039, PMID 17974005